262209.27 (emmamglass/ProbioticsAndWomensHealth): Glyoxylate and dicarboxylate metabolism
Organism: Janibacter melonis
14 reactions and 32 genes.
The model file names no subsystems; reactions are grouped by the subsystem or pathway that their identifiers have in BiGG, VMH, KEGG or MetaCyc, so a group may be only a fragment of its pathway.
Gene identifiers with a prefix, such as gjf:M493_12070, appear to be sequence matches in KEGG and can belong to other species.

- Ethylmalonyl-CoA <-> (2R)-ethylmalonyl-CoA in the cytosol. (2S)-ethylmalonyl-CoA epimerase (EC 5.1.99.1), encoded by gjf:M493_12070 or smaz:LH19_07965 or jme:EEW87_010480 or oan:Oant_2407.
- (2R)-ethylmalonyl-CoA <-> (2S)-Methylsuccinyl-CoA in the cytosol. (2R)-ethylmalonyl-CoA CoA-carbonylmutase (EC 5.4.99.63), encoded by jme:EEW87_010525.
- 2-Phosphoglycolate + H2O -> Phosphate + Glycolate in the cytosol. Phosphoglycolate Phosphatase, Glyoxysomal (EC 3.1.3.18), encoded by cter:A606_04300.
- Glycolate + NAD <-> Glyoxalate + NADH + H+ in the cytosol. Glycolate dehydrogenase (NAD) (EC 1.1.1.26, 1.1.1.29, 1.1.99.14), encoded by rop:ROP_24070.
- Glyoxalate + Propionyl-CoA <-> L-erythro-3-Methylmalyl-CoA in the cytosol. L-Erythro-3-Methylmalyl-Coa Glyoxylate-Lyase (Propanoyl-Coa-Forming) (EC 4.1.3.24), encoded by jme:EEW87_011295.
- L-erythro-3-Methylmalyl-CoA <-> Mesaconyl-CoA + H2O in the cytosol. rxn03440 (EC 4.2.1.148), encoded by jme:EEW87_011215.
- Malyl-CoA <-> Acetyl-CoA + Glyoxalate in the cytosol. (3S)-3-Carboxy-3-Hydroxypropanoyl-Coa Glyoxylate-Lyase (Acetyl-Coa-Forming) (EC 4.1.3.24), encoded by jme:EEW87_011295.
- O2 + Glycolate -> H2O2 + Glyoxalate in the cytosol. (S)-2-Hydroxy-Acid Oxidase (EC 1.1.3.15), encoded by dao:Desac_0637 or dms:E8L03_10965 or jme:EEW87_005090.
- 2 H2O2 -> 2 H2O + O2 in the cytosol. CAT (EC 1.11.1.21, 1.11.1.6), encoded by rsa:RSal33209_0845 or jme:EEW87_013350 or jme:EEW87_006170.
- Hydroxypyruvate <-> Tartronate semialdehyde in the cytosol. Hydroxypyruvate Aldose-Ketose-Isomerase (EC 5.3.1.22), encoded by jme:EEW87_014890.
- H2O + 10-Formyltetrahydrofolate <-> Formate + H+ + Tetrahydrofolate in the cytosol. Formyltetrahydrofolate Hydrolase (EC 3.5.1.10), encoded by jme:EEW87_011195.
- Formate + NAD -> NADH + CO2 in the cytosol. Nad+ Oxidoreductase (EC 1.17.1.9, 1.2.1.2), encoded by rlb:RLEG3_30720 or jme:EEW87_014345 or jli:EXU32_16810 or malg:MALG_04755.
- NAD + Glycine + Tetrahydrofolate <-> NADH + CO2 + NH3 + 5-10-Methylenetetrahydrofolate in the cytosol. Aminomethyltransferase (EC 1.4.4.2, 1.8.1.4, 2.1.2.10), encoded by jme:EEW87_008705 or jme:EEW87_007635 or opr:Ocepr_1753 or cthm:CFE_2278 or naj:B1756_10535 or jme:EEW87_008715 or jme:EEW87_007660 or tpe:Tpen_1824 or dsl:Dacsa_3563 or jme:EEW87_005245.
- NADP + Ethylmalonyl-CoA <-> NADPH + CO2 + Crotonyl-CoA in the cytosol. Ethylmalonyl-Coa:Nadp+ Oxidoreductase (Decarboxylating) (EC 1.3.1.85), encoded by dex:HWD60_01570.

Genes: rlb:RLEG3_30720, jme:EEW87_014345, jli:EXU32_16810, malg:MALG_04755, rop:ROP_24070, gjf:M493_12070, smaz:LH19_07965, jme:EEW87_010480, oan:Oant_2407, jme:EEW87_008705, jme:EEW87_007635, opr:Ocepr_1753, cthm:CFE_2278, naj:B1756_10535, jme:EEW87_008715, jme:EEW87_007660, tpe:Tpen_1824, dsl:Dacsa_3563, jme:EEW87_005245, dao:Desac_0637, dms:E8L03_10965, jme:EEW87_005090, cter:A606_04300, jme:EEW87_010525, rsa:RSal33209_0845, jme:EEW87_013350, jme:EEW87_006170, jme:EEW87_011295, jme:EEW87_011215, jme:EEW87_014890, jme:EEW87_011195, dex:HWD60_01570